# De Novo Triacylglycerol Biosynthesis TG(14:0/15:0/22:2(13Z,16Z)) (SMP0063977, PW064987)

Organism: Mus musculus
Category: Metabolic
Propagated by homology from PW017114

## Description
A triglyceride (TG, triacylglycerol, TAG, or triacylglyceride) is an ester derived from glycerol and three fatty acids. Triglycerides are the main constituents of body fat in humans and other animals, as well as vegetable fat. They are also present in the blood to enable the bidirectional transference of adipose fat and blood glucose from the liver, and are a major component of human skin oils (Wikipedia). De novo biosynthesis of triglycerides is also known as the phosphatidic acid pathway, and it is mainly associated with the liver and adipose tissue. All membrane-localized enzymes are coloured dark green in the image. First, dihydroxyacetone phosphate (or glycerone phosphate) from glycolysis is used by the cytosolic enzyme glycerol-3-phosphate dehydrogenase [NAD(+)] to synthesize sn-glycerol 3-phosphate. Second, the mitochondrial outer membrane enzyme glycerol-3-phosphate acyltransferase esterifies an acyl-group to the sn-1 position of sn-glycerol 3-phosphate to form 1-acyl-sn-glycerol 3-phosphate (lysophosphatidic acid or LPA). The next three steps are localized to the endoplasmic reticulum membrane. The enzyme 1-acyl-sn-glycerol-3-phosphate acyltransferase converts LPA into phosphatidic acid (1,2-diacyl-sn-glycerol 3-phosphate) by esterifying an acyl-group to the sn-2 position of the glycerol backbone. Next, magnesium-dependent phosphatidate phosphatase catalyzes the conversion of phosphatidic acid into diacylglycerol. Last, the enzyme diacylglycerol O-acyltransferase synthesizes triacylglycerol from diacylglycerol and a fatty acyl-CoA.

## Proteins
Diacylglycerol O-acyltransferase 1 (Dgat1, Q9Z2A7); Glycerol-3-phosphate acyltransferase 1, mitochondrial (Gpam, Q61586); Phosphatidate phosphatase LPIN1 (Lpin1, Q91ZP3); 1-acyl-sn-glycerol-3-phosphate acyltransferase beta (Agpat2, Q8K3K7); Glycerol-3-phosphate dehydrogenase [NAD(+)], cytoplasmic (Gpd1, P13707)

## Metabolites
Coenzyme A; DG(14:0/15:0/0:0); Dihydroxyacetone phosphate; Docosadienoyl-CoA; Glycerol 3-phosphate; Hydrogen Ion; LPA(14:0/0:0); NAD; NADH; PA(14:0/15:0); Pentadecanoyl-CoA; Phosphate; TG(14:0/15:0/22:2(13Z,16Z)); Tetradecanoyl-CoA; Water

## Steps
1. NADH + Dihydroxyacetone phosphate + Hydrogen Ion => NAD + Glycerol 3-phosphate; catalyst: Glycerol-3-phosphate dehydrogenase [NAD(+)], cytoplasmic (Gpd1)
2. Tetradecanoyl-CoA + Glycerol 3-phosphate => Coenzyme A + LPA(14:0/0:0); catalyst: Glycerol-3-phosphate acyltransferase 1, mitochondrial (Gpam)
3. Transport: LPA(14:0/0:0) [Mitochondrial Outer Membrane] => LPA(14:0/0:0) [Endoplasmic Reticulum Membrane]
4. Pentadecanoyl-CoA + LPA(14:0/0:0) => Coenzyme A + PA(14:0/15:0); catalyst: 1-acyl-sn-glycerol-3-phosphate acyltransferase beta (Agpat2)
5. Water + PA(14:0/15:0) => DG(14:0/15:0/0:0) + Phosphate; catalyst: Phosphatidate phosphatase LPIN1 (Lpin1)
6. DG(14:0/15:0/0:0) + Docosadienoyl-CoA => TG(14:0/15:0/22:2(13Z,16Z)) + Coenzyme A; catalyst: Diacylglycerol O-acyltransferase 1 (Dgat1)

## Linked pathways
Glycolysis via Dihydroxyacetone phosphate

## References
PMID 8944226